Path2Models BMID000000140708: Bisphenol degradation
Organism: Brachybacterium faecium (strain ATCC 43885 / DSM 4810 / NCIB 9860)
2 reactions and 1 gene.
The model assigns no subsystems; reactions are grouped by the KEGG pathway of their KEGG reaction, so a group may be only a fragment of its pathway. Arrows are two-way because the pipeline did not curate directions.

1. R06884, EC 1.14.13.-
   H2O + 2,2-bis(4-hydroxyphenyl)-1-propanol + NAD(+) ⇌ H(+) + NADH(2-) + bisphenol A + dioxygen  (intracellular)
   Genes: Bfae_01780
   KEGG R06884

2. R06890, EC 1.14.13.-
   H2O + NADP(+) + 4-(1-hydroxyethyl)phenol ⇌ H(+) + dioxygen + NADPH + 4-ethylphenol  (intracellular)
   Genes: Bfae_01780
   KEGG R06890